One subsystem of iHL622 (Lactobacillus_reuteri_MM41A_GEM), a genome-scale metabolic model of Limosilactobacillus reuteri MM4-1A: 5 reactions and 13 genes.
The model file names no subsystems; reactions are grouped by the subsystem or pathway that their identifiers have in BiGG, VMH, KEGG or MetaCyc, so a group may be only a fragment of its pathway.

1. Acetate kinase, EC 2.7.2.1, 2.7.2.15
   Acetate + ATP <-> Acetyl phosphate + ADP  (cytosol)
   Genes: (((MBLCLPDI_00611 or MBLCLPDI_00611) or (MBLCLPDI_00141 or MBLCLPDI_00611 or MBLCLPDI_01889)) or (MBLCLPDI_00611 or MBLCLPDI_01889)) or (MBLCLPDI_00611 or MBLCLPDI_00611 or MBLCLPDI_00611)

2. Phosphotransacetylase, EC 2.3.1.8
   Acetyl-CoA + Phosphate <-> Acetyl phosphate + CoA  (cytosol)
   Genes: MBLCLPDI_00439 or MBLCLPDI_00439

3. Alcohol dehydrogenase (ethanol), EC 1.1.1.1, 1.1.1.71
   Ethanol + NAD+ <-> Acetaldehyde + H+ + NADH  (cytosol)
   Genes: (((MBLCLPDI_01747 or MBLCLPDI_00350) or (MBLCLPDI_00350 or MBLCLPDI_01648)) or (MBLCLPDI_00399 or MBLCLPDI_01747 or MBLCLPDI_00350)) or (MBLCLPDI_01747 or MBLCLPDI_01747 or MBLCLPDI_00350)

4. Acetaldehyde dehydrogenase (acetylating), EC 1.2.1.10
   Acetaldehyde + CoA + NAD+ <-> Acetyl-CoA + H+ + NADH  (cytosol)
   Genes: (MBLCLPDI_00148 or MBLCLPDI_00350) or (MBLCLPDI_00350 or MBLCLPDI_00350)

5. D-lactate dehydrogenase, EC 1.1.1.28
   D-Lactate + NAD+ <-> H+ + NADH + Pyruvate  (cytosol)
   Genes: MBLCLPDI_01848 or MBLCLPDI_00047 or MBLCLPDI_00768 or MBLCLPDI_01787

Subsystem: Pyruvate metabolism